1282.4634 (emmamglass/Bacterial_Pathogens_GENRE_Database): Pyruvate metabolism
Organism: Staphylococcus epidermidis
15 reactions and 24 genes.
The model file names no subsystems; reactions are grouped by the subsystem or pathway that their identifiers have in BiGG, VMH, KEGG or MetaCyc, so a group may be only a fragment of its pathway.
Gene identifiers with a prefix, such as cbol:CGC65_25680, appear to be sequence matches in KEGG and can belong to other species.

reaction | equation | compartment | EC | gene rule | PMID
Glyoxalase Ii | (R)-S-Lactoylglutathione + H2O ⇌ GSH + D-Lactate + H+ | cytosol | 3.1.2.6 | cbol:CGC65_25680 or sep:SE0129 or ser:SERP1110 or phx:KGNDJEFE_00345 or sam:MW0045 or cmiu:B1H56_04040 or myg:ASO20_01050 | -
D-Lactate Dehydrogenase | NAD + D-Lactate ⇌ NADH + Pyruvate + H+ | cytosol | 1.1.1.28 | ser:SERP2087 or ser:SERP2133 or sep:SE2121 | -
Pyruvate:oxygen 2-oxidoreductase (phosphorylating) | O2 + Phosphate + Pyruvate + H+ → Acetylphosphate + CO2 + H2O2 | cytosol | 1.2.3.3 | ser:SERP2115 | -
Acylphosphatase | H2O + Acetylphosphate → Phosphate + Acetate + H+ | cytosol | 3.6.1.7 | ser:SERP0974 | -
ATP:acetate adenylyltransferase | ATP + Acetate → Acetyl adenylate + PPi | cytosol | 6.2.1.1 | sep:SE2161 | -
Acetyl Adenylate:Coa Acetyltransferase | CoA + Acetyl adenylate ⇌ AMP + Acetyl-CoA + H+ | cytosol | 6.2.1.1 | sep:SE2161 | -
Pyruvate Formate Lyase | CoA + Pyruvate ⇌ Acetyl-CoA + Formate | cytosol | 2.3.1.54 | sepp:SEB_00140 | -
NTP:pyruvate O2-phosphotransferase | NTP + Pyruvate ⇌ NDP + Phosphoenolpyruvate + H+ | cytosol | 2.7.1.40 | ser:SERP1261 | -
Ppdk | ATP + Phosphate + Pyruvate → PPi + AMP + Phosphoenolpyruvate + 2 H+ | cytosol | 2.7.9.1 | sep:SE2160 | -
Aldehyde Dehydrogenase | 2-Oxopropanal + H2O + NAD ⇌ NADH + Pyruvate + 2 H+ | cytosol | 1.2.1.22, 1.2.1.23, 1.2.1.3 | sep:SE2067 | -
'malic' enzyme | NAD + L-Malate ⇌ NADH + CO2 + Pyruvate | cytosol | 1.1.1.38, 1.1.1.39 | sep:SE1377 | -
Lactate Racemase | L-Lactate ⇌ D-Lactate | cytosol | 5.1.2.1 | sepp:SEB_00296 | -
(S)-Malate:(acceptor) oxidoreductase | FAD + L-Malate ⇌ Oxaloacetate + FADH2 | cytosol | 1.1.5.4 | sep:SE1943 or sep:SE2158 or sep:SE0157 or sep:SE0266 | -
(S)-lactaldehyde:NAD+ oxidoreductase | L-Lactaldehyde + H2O + NAD ⇌ NADH + 2 H+ + L-Lactate | cytosol | 1.2.1.-, 1.2.1.21, 1.2.1.22 | sep:SE2067 | -
D-Lactaldehyde Dehydrogenase | D-Lactaldehyde + NAD ⇌ NADH + H+ + 2-Oxopropanal | cytosol | 1.1.1.21, 1.1.1.78, 1.1.1.79 | baci:B1NLA3E_11100 | -